1196189.3 (emmamglass/PATHGENN): Reactions with no subsystem
Organism: Listeria monocytogenes serotype 1/2a str. 10-1046
98 reactions and 149 genes.
The model names genes by KEGG entries, such as lmoe:BN418_0341. These are probably homologs, not this organism's own genes.

- cellobiose 6-phoshate + H2O <-> beta-D-Glucose 6-phosphate + beta-D-Glucose in the cytosol. 6-Phospho-Beta-D-Glucosyl-(1->4)-D-Glucose 6-Phosphoglucohydrolase (EC 3.2.1.86), encoded by lmoe:BN418_0341 or lmn:LM5578_0316 or lmo:lmo0536 or lmo:lmo0018 or sof:NCTC11214_02786 or lmn:LM5578_0097 or lmn:LM5578_0357 or lmn:LM5578_0305 or lmn:LM5578_0549 or lmo:lmo0574 or lmn:LM5578_0998 or lmo:lmo0739 or lmn:LM5578_0087.
- Fructoselysine 6-phosphate + H2O <-> D-Lysine + beta-D-Glucose 6-phosphate in the cytosol. R08125 (EC 3.5.-.-), encoded by alf:CFBP5473_24040.
- S-(3-Methylbutanoyl)-dihydrolipoamide + CoA <-> Isovaleryl-CoA + Dihydrolipoamide in the cytosol. Dihydrolipoyllysine-Residue (2-Methylpropanoyl)Transferase, Isovaleryl-Coa Forming (EC 2.3.1.168), encoded by lmn:LM5578_1514.
- CoA + S-(2-Methylbutanoyl)-dihydrolipoamide <-> Dihydrolipoamide + 2-Methylbutyryl-CoA in the cytosol. Dihydrolipoyllysine-Residue (2-Methylpropanoyl)Transferase, 2-Methylbutanoyl-Coa Forming (EC 2.3.1.168), encoded by lmn:LM5578_1514.
- NAD + Dihydrolipoamide <-> NADH + H+ + Lipoamide in the cytosol. Dihydrolipoamide Dehydrogenase (EC 1.8.1.4), encoded by lmn:LM5578_1511 or lmo:lmo1055.
- Lipoamide + Pyruvate + H+ -> S-Acetyldihydrolipoamide + CO2 in the cytosol. PYRUVATEDECARB-RXN (EC 1.2.4.1), encoded by lmo:lmo1053 or lmo:lmo1052.
- H+ + 3-Methyl-2-oxobutanoate + Lipoamide -> CO2 + S-(2-Methylpropionyl)-dihydrolipoamide in the cytosol. 3-Methyl-2-Oxobutanoate:Lipoamide Oxidoreductase(Decarboxylating And Acceptor-2-Methylpropanoylating) (EC 1.2.4.4), encoded by lmn:LM5578_1513 or lmo:lmo1372 or sta:STHERM_c19760.
- 2-Oxo-3-methylvalerate + H+ + Lipoamide <-> CO2 + S-(2-Methylbutanoyl)-dihydrolipoamide in the cytosol. 2-oxoisovalerate dehydrogenase, putative / 3-methyl-2-oxobutanoate dehydrogenase, putative / branched-chain alpha-keto acid dehydrogenase E1 alpha subunit, putative (EC 1.2.4.4), encoded by lmn:LM5578_1513 or lmo:lmo1372 or sta:STHERM_c19760.
- Adenylylselenate + ATP <-> 3'-Phosphoadenylylselenate + ADP + H+ in the cytosol. ATP:adenylylsulfate 3'-phosphotransferase (EC 2.7.1.25), encoded by pmob:HG718_01310 or nio:NITINOP_1277 or rpe:RPE_1761 or fer:FNB15_04195 or bsk:BCA52141_I1379 or dvn:HQ394_03370.
- Monocarboxylic acid amide + H2O <-> Carboxylic acid + NH3 in the cytosol. Monocarboxylic acid amide amidohydrolase (EC 3.5.1.4), encoded by lagg:B0E33_10030 or lmn:LM5578_0928 or lmn:LM5578_0257 or fbt:D770_25305.
- O2 + 2 Menaquinol <-> 2 H2O + 2 mql7 in the cytosol. menaquinol:O2 oxidoreductase (H+-transporting) (EC 1.10.3.12), encoded by lmn:LM5578_3009 or lmo:lmo0014 or lmo:lmo0015 or lmo:lmo0016.
- Selenomethionine + H2O + ATP <-> Se-Adenosylselenomethionine + Phosphate + PPi + H+ in the cytosol. Atp:L-Selenomethione S-Adenosyltransferase (EC 2.5.1.6), encoded by lmn:LM5578_1811.
- N-Acetylmuramoyl-Ala + H2O <-> N-Acetyl-D-muramoate + L-Alanine in the cytosol. N-Acetylmuramoyl-Ala amidohydrolase (EC 3.5.1.28), encoded by ssr:SALIVB_1124 or aun:AWM73_00700 or bmq:BMQ_3195 or lmo:lmo1521 or lmoc:LMOSLCC5850_1289 or micg:GJV80_20440 or lmn:LM5578_2889 or roc:HF520_02550 or non:NOS3756_29020 or cdj:BFC22_03470 or bcx:BCA_2566 or vim:GWK91_06425 or bmyo:BG05_4820 or btf:YBT020_15410 or lmo:lmo2558 or vac:E4Z98_09110 or carc:NY10_944.
- 0.5 L-Alanine + 0.25 L-Arginine + 0.5 L-Asparagine + 0.5 L-Aspartate + 0.05 L-Cysteine + 0.25 L-Glutamine + 0.5 L-Glutamate + 0.5 Glycine + 0.05 L-Histidine + 0.5 L-Isoleucine + 0.5 L-Leucine + 0.5 L-Lysine + 0.25 L-Methionine + 0.5 L-Phenylalanine + 0.25 L-Proline + 0.5 L-Serine + 0.5 L-Threonine + 0.05 L-Tryptophan + 0.25 L-Tyrosine + 0.5 L-Valine + H2O + 20 ATP -> Protein biosynthesis + 20 ADP + 20 Phosphate in the cytosol. Protein biosynthesis, no gene assigned.
- 0.4 Protein biosynthesis + 0.15 RNA transcription + 0.05 DNA replication + 0.05 Lipid + 0.2 Cell Wall polymer + 0.2 Cofactor Pool + 20 H2O + 20 ATP -> Biomass + 20 ADP + 20 Phosphate in the cytosol. Biomass Reaction, no gene assigned.
- Vitamin K + NADH + H+ <-> Reduced Vitamin K + NAD in the cytosol. NADH:(quinone-acceptor) oxidoreductase (EC 1.6.5.2), encoded by lmn:LM5578_0470 or cpip:CJF12_05165 or dgi:Desgi_2643 or lmn:LM5578_1991.
- Adenosine 3-5-bisphosphate + H2O -> Phosphate + AMP in the cytosol. 3'(2'),5'-BISPHOSPHATE-NUCLEOTIDASE-RXN (EC 3.1.3.7), encoded by dal:Dalk_2742 or plz:S4054249_14220 or lmo:lmo1575 or mrb:Mrub_0480.
- H2O2 + Methanol -> Formaldehyde + 2 H2O in the cytosol. Methanol Hydrogen Peroxide Oxidoreductase (EC 1.11.1.21, 1.11.1.6, 1.11.1.7), encoded by lmn:LM5578_0074 or rsa:RSal33209_0845.
- 2 GTP <-> cdiGMP + 2 PPi + 2 H+ in the cytosol. Pled (EC 2.7.7.65), encoded by kst:KSMBR1_1896 or mbu:Mbur_1899 or pca:Pcar_1042 or noh:G5V57_28515 or asoc:CB4_03438 or hmr:Hipma_0333 or gba:J421_2715 or rpod:E0E05_07375 or gpi:GPICK_00345 or geb:GM18_3068 or arp:NIES39_C01090 or mmaz:MmTuc01_3093 or pep:AQ505_20000.
- H2O + cdiGMP <-> 5'-Phosphoguanylyl(3'->5')guanosine + H+ in the cytosol. Phosphodiesterase (Misleading) (EC 3.1.4.52), encoded by zdf:AN401_00140 or setc:CFSAN001921_24510 or salh:HMF8227_02526 or ecp:ECP_2965.
- NADH + H+ + Oxidized glutathione <-> NAD + 2 GSH in the cytosol. glutathione-disulfide reductase (EC 1.8.1.7), encoded by lmn:LM5578_1574 or lmn:LM5578_0987.
- N-Acetyl-beta-D-glucosamine + ATP <-> 2-acetamido-2-deoxy-1-O-phosphonato-alpha-D-glucopyranose + ADP + H+ in the cytosol. ATP:N-acetyl-D-glucosamine 1-phosphotransferase (EC 2.7.1.162), encoded by mro:MROS_1678 or bmx:BMS_3390 or labp:FJ695_01545.
- Pyruvate + 2-Hydroxyethyl-ThPP <-> (2S)-2-hydroxy-2-methyl-3-oxobutanoate + TPP in the cytosol. (S)-2-Acetolactate pyruvate-lyase (carboxylating) (EC 2.2.1.6), encoded by lmo:lmo1985 or lmn:LM5578_2208 or lmn:LM5578_2185.
- 2-Oxobutyrate + 2-Hydroxyethyl-ThPP <-> 2-Aceto-2-hydroxybutanoate + TPP in the cytosol. (S)-2-Aceto-2-hydroxybutanoate pyruvate-lyase (carboxylating) (EC 2.2.1.6), encoded by lmo:lmo1985 or lmn:LM5578_2208 or lmn:LM5578_2185.
- Pyruvate + 2-Hydroxyethyl-ThPP <-> TPP + ALCTT in the cytosol. 2-Acetolactate pyruvate-lyase (carboxylating) (EC 2.2.1.6), encoded by lmo:lmo1985 or lmn:LM5578_2208 or lmn:LM5578_2185.
- tRNA with a 3' cytidine + CTP <-> tRNA with a 3' CC + PPi + H+ in the cytosol. CTP:tRNA cytidylyltransferase (EC 2.7.7.72), encoded by cni:Calni_0967 or lmn:LM5578_2106 or lhg:JMUB5056_1365 or hmo:HM1_1881.
- tRNA with a 3' CC + ATP <-> tRNA with a 3' CCA end + PPi + H+ in the cytosol. ATP:tRNA adenylyltransferase (EC 2.7.7.72), encoded by cni:Calni_0967 or lmn:LM5578_2106 or lhg:JMUB5056_1365 or hmo:HM1_1881.
- Base Q + tRNA guanine <-> tRNA queuine + Guanine in the cytosol. tRNA-guanine:queuine tRNA-ribosyltransferase (EC 2.4.2.29), encoded by lmo:lmo1530 or psf:PSE_3210.
- dTDPglucose <-> dTDP-galactose in the cytosol. dTDPglucose 4-epimerase (EC 5.1.3.2), encoded by caby:Cabys_1533 or lmn:LM5578_2672 or mcl:MCCL_0656.
- 14 Farnesylfarnesylgeraniol + 37 1-4-Dihydroxy-2-naphthoate <-> 27 CO2 + 14 PPi + 135 H+ + 47 2dmmq7 in the cytosol. R05617_c, encoded by cml:BN424_3470 or lmo:lmo1677.
- Cyanoglycoside + H2O <-> Cyanohydrin + D-Glucose in the cytosol. Cyanoglycoside glucohydrolase (EC 3.2.1.21), encoded by noa:BKM31_32915 or lmn:LM5578_0078 or lmn:LM5578_1929 or lmn:LM5578_0406 or now:GBF35_11770.
- H2S2O3 + O-Acetyl-L-serine + trdrd <-> Sulfite + Acetate + H+ + L-Cysteine + trdox in the cytosol. O3-Acetyl-L-serine acetate-lyase (adding hydrogen sulfide) (EC 2.5.1.47, 2.5.1.49), encoded by lmo:lmo0595 or tpi:TREPR_0229 or lmo:lmo0223.
- ATP + Acetate + ACP <-> PPi + AMP + H+ + Acetyl-ACP in the cytosol. acetate:[acyl-carrier-protein] ligase (AMP-forming) (EC 6.2.1.35), no gene assigned.
- 3 H2O + NADP + H2S <-> NADPH + 5 H+ + Sulfite in the cytosol. Hydrogen Sulfide Nadp Oxidoreductase, encoded by vni:VIBNI_B0047 or rpc:RPC_0660.
- L-Cysteine + O-Succinyl-L-homoserine -> Cystathionine + Succinate + H+ in the cytosol. O-Succinylhomoserine (Thiol)-Lyase (EC 2.5.1.48), encoded by lmo:lmo1680.
- 2-Dehydro-D-galactonate + NADP <-> 2,5-diketo-D-gluconate + NADPH + H+ in the cytosol. 2-dehydro-L-idonate:NADP+ 5-oxidoreductase (EC 1.1.1.274), encoded by aori:SD37_31385 or sbh:SBI_02740 or lmn:LM5578_0267 or nsl:BOX37_03250.
- O2 + 4 H+ + 4 Cytochrome c2+ <-> 2 H2O + 4 Cytochrome c3+ in the cytosol. Cytochrome C Oxidase (EC 1.7.2.1, 1.9.3.1), encoded by dex:HWD60_17585 or hhy:Halhy_4875.
- 5beta-Cholestane-3alpha,7alpha,26-triol + NAD <-> 3alpha,7alpha-Dihydroxy-5beta-cholestan-26-al + NADH + H+ in the cytosol. rxn03282 (EC 1.1.1.1), encoded by btw:BF38_4662 or reh:H16_B1699.
- 2-Inosose -> D-2,3-Diketo 4-deoxy-epi-inositol + H2O in the cytosol. R05659, encoded by eav:EH197_20120 or lha:LHA_0081.
- H2O + 2 NAD + L-Histidinol <-> 2 NADH + 3 H+ + L-Histidine in the cytosol. Histidinol dehydrogenase (EC 1.1.1.23), encoded by lmo:lmo0567.
- 3 Quinolinate + H+ + 5 PRPP -> 13 CO + 6 PPi + 3 Nicotinate ribonucleotide in the cytosol. Nicotinate Nucleotide Pyrophosphate Phosphoribosyltransferase Carboxylating, encoded by lmn:LM5578_2226.
- 2 S-Adenosyl-L-methionine + Cobalt-precorrin 6B <-> Cobalt-precorrin 8 + CO2 + 2 S-Adenosyl-homocysteine + H+ in the cytosol. precorrin-6Y C5,15-methyltransferase (decarboxylating) (EC 2.1.1.132), encoded by lmn:LM5578_1269 or sso:SSO2303 or lmo:lmo1195.
- D-Glc-beta-(1->4)-Glc-alpha-1-diphospho-ditrans,octacis-undecaprenol + GDP-mannose <-> D-Man-alpha-(1->3)-D-Glc-beta-(1->4)-D-Glc-alpha-1-diphospho-ditrans,octacis-undecaprenol + GDP in the cytosol. GDP-mannose:D-Glc-beta-(1->4)-Glc-alpha-1-diphospho-ditrans,octacis-undecaprenol 3-alpha-mannosyltransferase (EC 2.4.1.252), encoded by fes:HER31_17020.
- NADP + 6-O-phosphonato-alpha-D-glucopyranose <-> NADPH + H+ + 6-phospho-D-glucono-1-5-lactone in the cytosol. Glucose 6-Phosphate Dehydrogenase (G6P-A) (EC 1.1.1.49), encoded by lmn:LM5578_2179.
- Purine + Ribose 1-phosphate -> Nebularine + Phosphate in the cytosol. Purine-Nucleoside:Phosphate Ribosyltransferase (EC 2.4.2.1), encoded by lmo:lmo1953 or lmo:lmo1856.
- Dehydroferreirin + NADPH + 2 H+ <-> Ferreirin + NADP in the cytosol. ferreirin:NADP+ oxidoreductase (EC 1.3.1.45), encoded by vni:VIBNI_A1944.
- D-Mannose1-phosphate + ALPHA-D-GLUCOSE -> (Glc)1 (Man)1 + Phosphate in the cytosol. 4-O-beta-D-mannopyranosyl-D-glucopyranose:phosphate alpha-D-mannosyltransferase (EC 2.4.1.281), encoded by ahk:NCTC10172_01382.
- tRNA uridine + C15812 + ATP <-> tRNA containing s2U + C15811 + PPi + AMP in the cytosol. [enzyme]-S-sulfanylcysteine:tRNA-uridine sulfurtransferase(ATP-hydrolysing) (EC 2.8.1.4), encoded by lmo:lmo1512.
- 3-Oxo-2-methylpropanoate + NAD + CoA <-> NADH + CO2 + Propionyl-CoA in the cytosol. 2-Methyl-3-oxopropanoate:NAD+ oxidoreductase (CoA-propanoylating) (EC 1.2.1.27), encoded by lmn:LM5578_0417.
- NAD + 4-(Phosphonooxy)-threonine -> NADH + CO2 + 3-Amino-2-oxopropyl phosphate in the cytosol. 4-(phosphonooxy)threonine:NAD oxidoreductase (EC 1.1.1.262), encoded by rhj:HZY79_12550.
- Acyl-[acyl-carrier protein] + NADP <-> trans-2,3-Dehydroacyl-[acyl-carrier protein] + NADPH + H+ in the cytosol. 1.3.1.10-RXN (EC 1.3.1.104, 1.3.1.39), encoded by lmo:lmo0970 or lmo:lmo1688.
- 1,2-Diacyl-3-O-(alpha-D-glucopyranosyl)-sn-glycerol + UDP-glucose <-> Glcalpha1->2Glcalpha1->3acyl2Gro + UDP in the cytosol. Udp-Glucose:1,2-Diacyl-3-O-(Alpha-D-Glucopyranosyl)-Sn-Glycerol (1->2) Glucosyltransferase (EC 2.4.1.208), encoded by str:Sterm_3633.
- N-Acyl-L-homoserine lactone + H2O <-> N-Acyl-L-homoserine + H+ in the cytosol. N-acyl-L-homoserine-lactone lactonohydrolase (EC 3.1.1.81), encoded by gac:GACE_1504.
- Glycodeoxycholate + H2O <-> Deoxycholate + Glycine in the cytosol. Glycodeoxycholate amidohydrolase (EC 3.5.1.24), encoded by lmn:LM5578_2268 or cbf:CLI_2250.
- Taurodeoxycholate + H2O <-> Taurine + Deoxycholate in the cytosol. Taurodeoxycholate amidohydrolase (EC 3.5.1.24), encoded by lmn:LM5578_2268 or cbf:CLI_2250.
- ATP + D-Fructose <-> ADP + H+ + D-fructose-6-phosphate in the cytosol. Fructokinase (EC 2.7.1.1, 2.7.1.4), encoded by lmo:lmo0813.
- Citrate <-> Isocitrate in the cytosol. Aconitate Hydratase, Glyoxysome (EC 4.2.1.3), encoded by lmn:LM5578_1788.
- H2O + 1,3-Bisphospho-D-glycerate -> Phosphate + H+ + 3-Phosphoglycerate in the cytosol. Acylphosphatase (EC 3.6.1.7), encoded by lmo:lmo1381.
- 0.5 CTP + 0.5 UTP + 2 ATP + 0.5 GTP + H2O -> RNA transcription + 2 ADP + 2 Phosphate + PPi in the cytosol. RNA transcription, no gene assigned.
- 1,2-Diacyl-sn-glycerol dihexadecanoyl + UDP-glucose <-> UDP + Monoglucosyl-1,2 dipalmitoylglycerol in the cytosol. palmitoyl-UDP-glucosyltransferase (monoglucosyl), no gene assigned.
- 0.005 Phosphatidylglycerophosphate ditetradecanoyl + 0.005 Phosphatidylglycerophosphate dihexadecanoyl + 0.005 Phosphatidylglycerol dioctadecanoyl + 0.005 Diglucosyl-1,2 dipalmitoylglycerol + 0.005 Diglucosyl-1,2 dimyristoylglycerol + 0.005 Monoglucosyl-1,2 dipalmitoylglycerol + 0.005 Monoglucosyl-1,2 dimyristoylglycerol -> Lipid in the cytosol. Lipid composition, no gene assigned.
- UDP-glucose + Monoglucosyl-1,2 dipalmitoylglycerol <-> UDP + Diglucosyl-1,2 dipalmitoylglycerol in the cytosol. palmitoyl-UDP-glucosyltransferase (diglucosyl), no gene assigned.
- 3 H2O + 3 NADPH + Selenide <-> 3 NADP + 10 H+ + Selenite in the cytosol. Hydrogen selenide:NADP+ oxidoreductase (EC 1.8.1.2), no gene assigned.
- H2O [extracellular] + ATP [cytosol] + 2 K+ [extracellular] + 3 Na+ [extracellular] <-> ADP [cytosol] + Phosphate [cytosol] + H+ [cytosol] + 2 K+ [cytosol] + 3 Na+ [cytosol]. Sodium Pump (EC 3.6.3.9, 7.2.2.l), no gene assigned.
- 1,2-Diacyl-sn-glycerol ditetradecanoyl + UDP-glucose <-> UDP + Monoglucosyl-1,2 dimyristoylglycerol in the cytosol. myristoyl-UDP-glucosyltransferase (monoglucosyl), no gene assigned.
- UDP-glucose + Monoglucosyl-1,2 dimyristoylglycerol <-> UDP + Diglucosyl-1,2 dimyristoylglycerol in the cytosol. myristoyl-UDP-glucosyltransferase (diglucosyl), no gene assigned.
- O2 + 2 H+ + ABEE + NADH-P-OR-NOP <-> p-Aminophenol + H2O + CO2 + NAD(P)+ in the cytosol. 4-Aminobenzoate Hydroxylase (EC 1.14.13.27), no gene assigned.
- 2 NO + NADH-P-OR-NOP + 2 O2 <-> NAD(P)+ + H+ + 2 Nitrate in the cytosol. Nitric Oxide,Nad(P)H:Oxygen Oxidoreductase (EC 1.14.12.17), no gene assigned.
- 3 Nitrite <-> H2O + H+ + Nitrate + 2 NO in the cytosol. Nitrite:Nitrite Oxidoreductase (EC 1.7.6.1), no gene assigned.
- N-Acetyl-beta-D-mannosaminyl-1,4-N-acetyl-D- glucosaminyldiphosphoundecaprenol + CDPglycerol -> Teichoic acid + CMP in the cytosol. Teichoic acid biosynthesis, no gene assigned.
- 1.5 generic peptidoglycan (mass) + 0.05 Teichoic acid -> Cell Wall polymer in the cytosol. Gram positive cell wall biosynthesis, no gene assigned.
- ATP + 1,2-Diacyl-sn-glycerol dihexadecanoyl <-> ADP + 1,2-dihexadecanoyl-sn-glycerol 3-phosphate in the cytosol. diacylglycerol kinase (n-C16:0) (EC 2.7.1.107), no gene assigned.
- 1,2-dihexadecanoyl-sn-glycerol 3-phosphate + H2O <-> 2-hexadecanoyl-sn-glycerol 3-phosphate + H+ + Palmitate in the cytosol. Phospholipase A1 (phosphatidate, n-C16:0) (periplasm) (EC 3.1.1.32), no gene assigned.
- H2O + 2-hexadecanoyl-sn-glycerol 3-phosphate <-> 2 H+ + Glycerol-3-phosphate + Palmitate in the cytosol. Lysophospholipase L2 (2-acylglycerophosphotidate, n-C16:0) (EC 3.1.1.5), no gene assigned.
- CDP-1,2-dihexadecanoylglycerol + Glycerol-3-phosphate <-> CMP + Phosphatidylglycerophosphate dihexadecanoyl in the cytosol. Phosphatidylglycerol synthase (n-C16:0) (EC 2.7.8.5), no gene assigned.
- Glycerol-3-phosphate + Myristoyl-ACP <-> 1-tetradecanoyl-sn-glycerol 3-phosphate + ACP in the cytosol. glycerol-3-phosphate acyltransferase (C14:0) (EC 2.3.1.15), no gene assigned.
- 1-tetradecanoyl-sn-glycerol 3-phosphate + H+ + Myristoyl-ACP <-> 1,2-ditetradecanoyl-sn-glycerol 3-phosphate + ACP in the cytosol. 1-tetradecanoyl-sn-glycerol 3-phosphate O-acyltransferase (n-C14:0) (EC 2.3.1.51), no gene assigned.
- CTP + 1,2-ditetradecanoyl-sn-glycerol 3-phosphate <-> PPi + H+ + CDP-1,2-ditetradecanoylglycerol in the cytosol. CDP-diacylglycerol synthetase (n-C14:0) (EC 2.7.7.41), no gene assigned.
- CDP-1,2-ditetradecanoylglycerol + Glycerol-3-phosphate <-> CMP + Phosphatidylglycerophosphate ditetradecanoyl in the cytosol. Phosphatidylglycerol synthase (n-C14:0) (EC 2.7.8.5), no gene assigned.
- ATP + 1,2-Diacyl-sn-glycerol ditetradecanoyl <-> ADP + 1,2-ditetradecanoyl-sn-glycerol 3-phosphate in the cytosol. diacylglycerol kinase (n-C14:0) (EC 2.7.1.107), no gene assigned.
- 1-octadecanoyl-sn-glycerol 3-phosphate + H2O <-> ocdca + H+ + Glycerol-3-phosphate in the cytosol. Lysophospholipase L1 (2-acylglycerophosphotidate, n-C18:0) (periplasm) (EC 3.1.1.5), no gene assigned.
- 1,2-dioctadecanoyl-sn-glycerol 3-phosphate + H2O <-> 2 H+ + ocdca + 1-octadecanoyl-sn-glycerol 3-phosphate in the cytosol. Phospholipase A2 (phosphatidate, n-C18:0) (periplasm) (EC 3.1.1.4), no gene assigned.
- CDP-1,2-dihexadecanoylglycerol + H2O <-> CMP + H+ + 1,2-dihexadecanoyl-sn-glycerol 3-phosphate in the cytosol. CDP-Diacylglycerol pyrophostatase (n-C16:0) (EC 3.6.1.26), no gene assigned.
- CTP + Mevalonic acid <-> H+ + CDP + 5-phosphomevalonate in the cytosol. mevalonate kinase (ctp), no gene assigned.
- Undecaprenyl-diphospho-N-acetylmuramoyl-(N-acetylglucosamine)-L-alanyl-gamma-D-glutamyl-L-lysyl-D-alanyl-D-alanine + Undecaprenyl-diphospho-N-acetylmuramoyl--N-acetylglucosamine-L-ala-D-glu-meso-2-6-diaminopimeloyl-D-ala-D-ala + 4 ATP + H2O -> generic peptidoglycan (mass) + Bactoprenyl diphosphate + 0.5 D-Alanine + 4 ADP + 4 Phosphate in the cytosol. Peptidoglycan synthesis, no gene assigned.
- dATP + 0.5 dCTP + TTP + 0.5 dGTP + 4 ATP + H2O -> DNA replication + 4 ADP + 4 Phosphate + PPi in the cytosol. DNA replication, no gene assigned.
- 40 H2O + 40 ATP + N2 + 12 Reduced-ferredoxins <-> 40 ADP + 40 Phosphate + 2 NH3 + 26 H+ + 3 H2 + 12 Oxidized-ferredoxins in the cytosol. rxn41598_c (EC 1.18.6.2), no gene assigned.
- Neurosporene + H2 -> zeta-Carotene in the cytosol. Zeta Carotene Hydrogen Donor Oxygen Oxidoreductase, encoded by lmn:LM5578_1082.
- 1,2-Dihydroxy-1,2-dihydrophenylacetyl-CoA + 2 H2O + CoA <-> Acetyl-CoA + H+ + (3S)-3-Hydroxyadipyl-CoA + H2 in the cytosol. 1,2-Dihydroxy-1,2-dihydrophenylacetyl-CoA Hydratase/Isomerase/Ketothiolase complex, no gene assigned.
- Carboxybiotin-carboxyl-carrier protein + Acetyl-CoA <-> Malonyl-CoA + Holo-[carboxylase] in the cytosol. Acetyl-Coa Carboxylase (Biotin-Dependent) (EC 6.4.1.2), encoded by lmo:lmo1573 or lmo:lmo1572.
- 14 NADPH + Acetyl-CoA + 20 H+ + 7 Malonyl-CoA -> 6 H2O + 14 NADP + 8 CoA + 7 CO2 + Palmitate in the cytosol. B-Ketoacyl Synthetase (Palmitate, N-C16:0), no gene assigned.
- 16 NADPH + Acetyl-CoA + 23 H+ + 8 Malonyl-CoA -> 7 H2O + 16 NADP + 9 CoA + 8 CO2 + ocdca in the cytosol. B-Ketoacyl Synthetase (Octadecanoate), no gene assigned.
- ATP + H2CO3 + Holo-[carboxylase] <-> ADP + Phosphate + H+ + Carboxybiotin-carboxyl-carrier protein in the cytosol. biotin carboxylase (EC 6.3.4.14), encoded by lmo:lmo1357.
- L-2-Amino-4-(hydroxymethylphosphinyl)butanoate + Acetyl-CoA <-> N-Acetylphinothricin + CoA + H+ in the cytosol. acetyl-CoA:phosphinothricin N-acetyltransferase (EC 2.3.1.183), encoded by saly:E8E00_06170.
- 0.005 Mn2+ + 0.005 Na+ + 0.005 Ca2+ + 0.005 K+ + 0.005 BIOT + 0.005 PAN + 0.005 Pyridoxol + 0.005 Folate + 0.005 Nicotinamide + 0.005 ABEE + 0.005 Riboflavin + 0.005 Thiamin + 0.005 Co2+ + 0.005 Mg + 0.005 Fe2+ + 0.005 Cl- + 0.005 Acetyl-CoA + 0.0005 CoA + 0.0005 FAD + 0.005 NAD + 0.005 NADH + 0.005 NADP + 0.005 NADPH + 0.005 ATP + 0.005 ADP + 0.5 Phosphate + 0.005 PPi + 0.005 GTP + 0.005 GDP -> Cofactor Pool in the cytosol. Cofactor Pool, no gene assigned.
- O2 + Phenylacetyl-CoA + H2 <-> 1,2-Dihydroxy-1,2-dihydrophenylacetyl-CoA in the cytosol. Phenylacetyl-CoA oxygenase/reductase, no gene assigned.
- 2 Phosphatidylglycerol dioctadecanoyl <-> cardiolipin tetraoctadecanoyl + Glycerol in the cytosol. cardiolipin synthase (periplasmic, n-C18:0), no gene assigned.
- cardiolipin tetraoctadecanoyl + H2O <-> 1,2-dioctadecanoyl-sn-glycerol 3-phosphate + Phosphatidylglycerol dioctadecanoyl in the cytosol. cardiolipin hydrolase (periplasm, n-C18:0), no gene assigned.

Genes: lmoe:BN418_0341, lmn:LM5578_0316, lmo:lmo0536, lmo:lmo0018, sof:NCTC11214_02786, lmn:LM5578_0097, lmn:LM5578_0357, lmn:LM5578_0305, lmn:LM5578_0549, lmo:lmo0574, lmn:LM5578_0998, lmo:lmo0739, lmn:LM5578_0087, lmn:LM5578_1514, pmob:HG718_01310, nio:NITINOP_1277, rpe:RPE_1761, fer:FNB15_04195, bsk:BCA52141_I1379, dvn:HQ394_03370, lagg:B0E33_10030, lmn:LM5578_0928, lmn:LM5578_0257, fbt:D770_25305, lmn:LM5578_3009, lmo:lmo0014, lmo:lmo0015, lmo:lmo0016, lmo:lmo1053, lmo:lmo1052, lmn:LM5578_1811, ssr:SALIVB_1124, aun:AWM73_00700, bmq:BMQ_3195, lmo:lmo1521, lmoc:LMOSLCC5850_1289, micg:GJV80_20440, lmn:LM5578_2889, roc:HF520_02550, non:NOS3756_29020, cdj:BFC22_03470, bcx:BCA_2566, vim:GWK91_06425, bmyo:BG05_4820, btf:YBT020_15410, lmo:lmo2558, vac:E4Z98_09110, carc:NY10_944, lmn:LM5578_0470, cpip:CJF12_05165, dgi:Desgi_2643, lmn:LM5578_1991, lmo:lmo1573, lmo:lmo1572, dal:Dalk_2742, plz:S4054249_14220, lmo:lmo1575, mrb:Mrub_0480, lmn:LM5578_0074, rsa:RSal33209_0845, kst:KSMBR1_1896, mbu:Mbur_1899, pca:Pcar_1042, noh:G5V57_28515, asoc:CB4_03438, hmr:Hipma_0333, gba:J421_2715, rpod:E0E05_07375, gpi:GPICK_00345, geb:GM18_3068, arp:NIES39_C01090, mmaz:MmTuc01_3093, pep:AQ505_20000, lmn:LM5578_1574, lmn:LM5578_0987, mro:MROS_1678, bmx:BMS_3390, labp:FJ695_01545, lmo:lmo1985, lmn:LM5578_2208, lmn:LM5578_2185, cni:Calni_0967, lmn:LM5578_2106, lhg:JMUB5056_1365, hmo:HM1_1881, lmo:lmo1530, psf:PSE_3210, zdf:AN401_00140, setc:CFSAN001921_24510, salh:HMF8227_02526, ecp:ECP_2965, caby:Cabys_1533, lmn:LM5578_2672, mcl:MCCL_0656, cml:BN424_3470, lmo:lmo1677, noa:BKM31_32915, lmn:LM5578_0078, lmn:LM5578_1929, lmn:LM5578_0406, now:GBF35_11770, lmo:lmo0595, tpi:TREPR_0229, lmo:lmo0223, aori:SD37_31385, sbh:SBI_02740, lmn:LM5578_0267, nsl:BOX37_03250, dex:HWD60_17585, hhy:Halhy_4875, btw:BF38_4662, reh:H16_B1699, eav:EH197_20120, lha:LHA_0081, lmo:lmo0567, lmo:lmo1357, vni:VIBNI_B0047, rpc:RPC_0660, lmn:LM5578_2226, lmn:LM5578_1269, sso:SSO2303, lmo:lmo1195, fes:HER31_17020, lmn:LM5578_2179, lmo:lmo1953, lmo:lmo1856, lmn:LM5578_1511, lmo:lmo1055, vni:VIBNI_A1944, ahk:NCTC10172_01382, lmo:lmo1512, lmn:LM5578_1513, lmo:lmo1372, sta:STHERM_c19760, lmn:LM5578_0417, rhj:HZY79_12550, lmo:lmo0970, lmo:lmo1688, str:Sterm_3633, lmn:LM5578_1082, lmo:lmo1680, gac:GACE_1504, saly:E8E00_06170, alf:CFBP5473_24040, lmn:LM5578_2268, cbf:CLI_2250, lmo:lmo0813, lmn:LM5578_1788, lmo:lmo1381